Pathway: Metabolic pathways - Kineococcus radiotolerans (part 2 of 7)
KEGG pathway kra01100
Organism: Kineococcus radiotolerans (Prokaryotes > Bacteria > Actinomycetota > Kineococcus)
Genes are placed on KEGG's reference pathway by orthology. The organism may not use every step.

## Deoxyribonucleotide biosynthesis, ADP/GDP/CDP/UDP => dATP/dGTP/dCTP/dUTP (module M00053, complete in this genome)
Step 7: New starting compound: UDP <=> dUDP. dUDP + Thioredoxin disulfide + H2O <=> Thioredoxin + UDP (R02018, EC 1.17.4.1). Catalysed by ribonucleoside-diphosphate reductase alpha chain: Krad_0805; ribonucleoside-diphosphate reductase beta chain: Krad_0806.
Step 8: dUDP <=> dUTP. ATP + dUDP <=> ADP + dUTP (R02331, EC 2.7.4.6). Catalysed by nucleoside-diphosphate kinase: Krad_3490.

## Siroheme biosynthesis, glutamyl-tRNA => siroheme (module M00846, complete in this genome)
Step 1: L-Glutamyl-tRNA(Glu) <=> (S)-4-Amino-5-oxopentanoate. Reaction R04109 (Krad_0617), as in step 1 of module M00926.
Step 2: (S)-4-Amino-5-oxopentanoate <=> 5-Aminolevulinate. Reaction R02272 (Krad_0626), as in step 2 of module M00926.
Step 3: 5-Aminolevulinate <=> Porphobilinogen. Reaction R00036 (Krad_0620), as in step 3 of module M00926.
Step 4: Porphobilinogen <=> Hydroxymethylbilane. Reaction R00084 (Krad_0618), as in step 4 of module M00926.
Step 5: Hydroxymethylbilane <=> Uroporphyrinogen III. Reaction R03165 (Krad_1325, Krad_0619), as in step 5 of module M00926.
Step 6: Uroporphyrinogen III <=> Precorrin 2. 2 S-Adenosyl-L-methionine + Uroporphyrinogen III <=> 2 S-Adenosyl-L-homocysteine + Precorrin 2 (R03194, EC 2.1.1.107). Catalysed by uroporphyrin-III C-methyltransferase / precorrin-2 dehydrogenase / sirohydrochlorin ferrochelatase: Krad_1326; uroporphyrinogen III methyltransferase / synthase: Krad_0619.
Step 7: Precorrin 2 <=> Sirohydrochlorin. Precorrin 2 + NAD+ <=> Sirohydrochlorin + NADH + H+ (R03947, EC 1.3.1.76). Catalysed by uroporphyrin-III C-methyltransferase / precorrin-2 dehydrogenase / sirohydrochlorin ferrochelatase: Krad_1326.
Step 8: Sirohydrochlorin <=> Siroheme. Siroheme + 2 H+ <=> Fe2+ + Sirohydrochlorin (R02864, EC 4.99.1.4). Catalysed by uroporphyrin-III C-methyltransferase / precorrin-2 dehydrogenase / sirohydrochlorin ferrochelatase: Krad_1326.

## Shikimate pathway, phosphoenolpyruvate + erythrose-4P => chorismate (module M00022, complete in this genome)
Step 1: Phosphoenolpyruvate + D-Erythrose 4-phosphate <=> 2-Dehydro-3-deoxy-D-arabino-heptonate 7-phosphate. Phosphoenolpyruvate + D-Erythrose 4-phosphate + H2O <=> 2-Dehydro-3-deoxy-D-arabino-heptonate 7-phosphate + Orthophosphate (R01826, EC 2.5.1.54). Catalysed by 3-deoxy-7-phosphoheptulonate synthase: Krad_3233.
Step 2: 2-Dehydro-3-deoxy-D-arabino-heptonate 7-phosphate <=> 3-Dehydroquinate. 2-Dehydro-3-deoxy-D-arabino-heptonate 7-phosphate <=> 3-Dehydroquinate + Orthophosphate (R03083, EC 4.2.3.4). Catalysed by 3-dehydroquinate synthase: Krad_3013.
Step 3: 3-Dehydroquinate <=> 3-Dehydroshikimate. 3-Dehydroquinate <=> 3-Dehydroshikimate + H2O (R03084, EC 4.2.1.10). Catalysed by 3-dehydroquinate dehydratase II: Krad_1000.
Step 4: 3-Dehydroshikimate <=> Shikimate. Shikimate + NADP+ <=> 3-Dehydroshikimate + NADPH + H+ (R02413, EC 1.1.1.25). Catalysed by shikimate dehydrogenase: Krad_3445.
Step 5: Shikimate <=> Shikimate 3-phosphate. ATP + Shikimate <=> ADP + Shikimate 3-phosphate (R02412, EC 2.7.1.71). Catalysed by shikimate kinase: Krad_3014.
Step 6: Shikimate 3-phosphate <=> 5-O-(1-Carboxyvinyl)-3-phosphoshikimate. Phosphoenolpyruvate + Shikimate 3-phosphate <=> Orthophosphate + 5-O-(1-Carboxyvinyl)-3-phosphoshikimate (R03460, EC 2.5.1.19). Catalysed by 3-phosphoshikimate 1-carboxyvinyltransferase: Krad_1209.
Step 7: 5-O-(1-Carboxyvinyl)-3-phosphoshikimate <=> Chorismate. 5-O-(1-Carboxyvinyl)-3-phosphoshikimate <=> Chorismate + Orthophosphate (R01714, EC 4.2.3.5). Catalysed by chorismate synthase: Krad_4112.

## UDP-MurNAc biosynthesis, Fru-6P => UDP-MurNAc (module M00995, complete in this genome)
Step 1: D-Fructose 6-phosphate <=> D-Glucosamine 6-phosphate. L-Glutamine + D-Fructose 6-phosphate <=> L-Glutamate + D-Glucosamine 6-phosphate (R00768, EC 2.6.1.16). Catalysed by glutamine---fructose-6-phosphate transaminase (isomerizing): Krad_0724, Krad_0771.
Step 2: D-Glucosamine 6-phosphate <=> alpha-D-Glucosamine 1-phosphate. alpha-D-Glucosamine 1-phosphate <=> D-Glucosamine 6-phosphate (R02060, EC 5.4.2.10). Catalysed by phosphoglucosamine mutase: Krad_0722.
Step 3: alpha-D-Glucosamine 1-phosphate <=> N-Acetyl-alpha-D-glucosamine 1-phosphate. Acetyl-CoA + alpha-D-Glucosamine 1-phosphate <=> CoA + N-Acetyl-alpha-D-glucosamine 1-phosphate (R05332, EC 2.3.1.157). Catalysed by bifunctional UDP-N-acetylglucosamine pyrophosphorylase / glucosamine-1-phosphate N-acetyltransferase: Krad_1051.
Step 4: N-Acetyl-alpha-D-glucosamine 1-phosphate <=> UDP-N-acetyl-alpha-D-glucosamine. UTP + N-Acetyl-alpha-D-glucosamine 1-phosphate <=> Diphosphate + UDP-N-acetyl-alpha-D-glucosamine (R00416, EC 2.7.7.23). Catalysed by bifunctional UDP-N-acetylglucosamine pyrophosphorylase / glucosamine-1-phosphate N-acetyltransferase: Krad_1051.
Step 5: UDP-N-acetyl-alpha-D-glucosamine <=> UDP-N-acetyl-3-(1-carboxyvinyl)-D-glucosamine. Phosphoenolpyruvate + UDP-N-acetyl-alpha-D-glucosamine <=> UDP-N-acetyl-3-(1-carboxyvinyl)-D-glucosamine + Orthophosphate (R00660, EC 2.5.1.7). Catalysed by UDP-N-acetylglucosamine 1-carboxyvinyltransferase: Krad_1361.
Step 6: UDP-N-acetyl-3-(1-carboxyvinyl)-D-glucosamine <=> UDP-N-acetylmuramate. UDP-N-acetylmuramate + NAD+ <=> UDP-N-acetyl-3-(1-carboxyvinyl)-D-glucosamine + NADH + H+ (R03191, EC 1.3.1.98). Catalysed by UDP-N-acetylmuramate dehydrogenase: Krad_0667. Alternatively: UDP-N-acetylmuramate + NADP+ <=> UDP-N-acetyl-3-(1-carboxyvinyl)-D-glucosamine + NADPH + H+ (R03192, EC 1.3.1.98). Catalysed by UDP-N-acetylmuramate dehydrogenase: Krad_0667.

## Methylcitrate cycle (module M00982, complete in this genome)
Step 1: Oxaloacetate + Propanoyl-CoA <=> 2-Methylcitrate. 2-Methylcitrate + CoA <=> Propanoyl-CoA + Oxaloacetate + H2O (R00931, EC 2.3.3.5). Catalysed by 2-methylcitrate synthase: Krad_0109.
Step 2: 2-Methylcitrate <=> 2-Methyl-trans-aconitate. Reaction R11263. No gene is listed for this step.
Step 3: 2-Methyl-trans-aconitate <=> (Z)-But-2-ene-1,2,3-tricarboxylate. Reaction R11264. No gene is listed for this step.
Alternative to steps 2-3: 2-Methylcitrate <=> (Z)-But-2-ene-1,2,3-tricarboxylate. 2-Methylcitrate <=> (Z)-But-2-ene-1,2,3-tricarboxylate + H2O (R04424, EC 4.2.1.79). Catalysed by 2-methylcitrate dehydratase: Krad_0107.
Step 4: (Z)-But-2-ene-1,2,3-tricarboxylate <=> (2S,3R)-3-Hydroxybutane-1,2,3-tricarboxylate. (2S,3R)-3-Hydroxybutane-1,2,3-tricarboxylate <=> (Z)-But-2-ene-1,2,3-tricarboxylate + H2O (R04425, EC 4.2.1.99). Catalysed by aconitate hydratase A / 2-methylisocitrate dehydratase: Krad_1566.
Step 5: (2S,3R)-3-Hydroxybutane-1,2,3-tricarboxylate <=> Succinate. (2S,3R)-3-Hydroxybutane-1,2,3-tricarboxylate <=> Pyruvate + Succinate (R00409, EC 4.1.3.30). Catalysed by methylisocitrate lyase: Krad_0108.
Step 6: Succinate <=> Fumarate. Reaction R02164 (Krad_3954, Krad_3955, Krad_3952, Krad_3953), as in step 8 of module M00009.
Step 7: Fumarate <=> (S)-Malate. Reaction R01082 (Krad_1112), as in step 9 of module M00009.
Step 8: (S)-Malate <=> Oxaloacetate. Reaction R00361 (Krad_3714), as in step 10 of module M00009.

## Ornithine biosynthesis, glutamate => ornithine (module M00028, complete in this genome)
Step 1: L-Glutamate <=> N-Acetyl-L-glutamate. Acetyl-CoA + L-Glutamate <=> CoA + N-Acetyl-L-glutamate (R00259, EC 2.3.1.1). Catalysed by amino-acid N-acetyltransferase: Krad_0596; glutamate N-acetyltransferase / amino-acid N-acetyltransferase: Krad_3160; N-acetylglutamate synthase: Krad_1137.
Step 2: N-Acetyl-L-glutamate <=> N-Acetyl-L-glutamate 5-phosphate. ATP + N-Acetyl-L-glutamate <=> ADP + N-Acetyl-L-glutamate 5-phosphate (R02649, EC 2.7.2.8). Catalysed by acetylglutamate kinase: Krad_3159.
Step 3: N-Acetyl-L-glutamate 5-phosphate <=> N-Acetyl-L-glutamate 5-semialdehyde. N-Acetyl-L-glutamate 5-semialdehyde + Orthophosphate + NADP+ <=> N-Acetyl-L-glutamate 5-phosphate + NADPH + H+ (R03443, EC 1.2.1.38). Catalysed by N-acetyl-gamma-glutamyl-phosphate reductase: Krad_3161.
Step 4: N-Acetyl-L-glutamate 5-semialdehyde <=> N-Acetylornithine. N-Acetylornithine + 2-Oxoglutarate <=> N-Acetyl-L-glutamate 5-semialdehyde + L-Glutamate (R02283, EC 2.6.1.11). Catalysed by acetylornithine/N-succinyldiaminopimelate aminotransferase: Krad_3158.
Step 5: N-Acetylornithine <=> L-Ornithine. N-Acetylornithine + H2O <=> Acetate + L-Ornithine (R00669, EC 3.5.1.16). Catalysed by acetylornithine deacetylase: Krad_2177. Alternatively: N-Acetylornithine + L-Glutamate <=> L-Ornithine + N-Acetyl-L-glutamate (R02282, EC 2.3.1.35). Catalysed by glutamate N-acetyltransferase / amino-acid N-acetyltransferase: Krad_3160.

## Threonine biosynthesis, aspartate => homoserine => threonine (module M00018, complete in this genome)
Step 1: L-Aspartate <=> 4-Phospho-L-aspartate. Reaction R00480 (Krad_0463), as in step 1 of module M00016.
Step 2: 4-Phospho-L-aspartate <=> L-Aspartate 4-semialdehyde. Reaction R02291 (Krad_0462), as in step 2 of module M00016.
Step 3: L-Aspartate 4-semialdehyde <=> L-Homoserine. L-Homoserine + NAD+ <=> L-Aspartate 4-semialdehyde + NADH + H+ (R01773, EC 1.1.1.3). Catalysed by homoserine dehydrogenase: Krad_1252. Alternatively: L-Homoserine + NADP+ <=> L-Aspartate 4-semialdehyde + NADPH + H+ (R01775, EC 1.1.1.3). Catalysed by homoserine dehydrogenase: Krad_1252.
Step 4: L-Homoserine <=> O-Phospho-L-homoserine. ATP + L-Homoserine <=> ADP + O-Phospho-L-homoserine (R01771, EC 2.7.1.39). Catalysed by homoserine kinase: Krad_1254.
Step 5: O-Phospho-L-homoserine <=> L-Threonine. O-Phospho-L-homoserine + H2O <=> L-Threonine + Orthophosphate (R01466, EC 4.2.3.1). Catalysed by threonine synthase: Krad_1253.

## Lycopene biosynthesis, geranylgeranyl-PP => lycopene (module M00097, complete in this genome)
Step 1: Geranylgeranyl diphosphate <=> Prephytoene diphosphate. 2 Geranylgeranyl diphosphate <=> Diphosphate + Prephytoene diphosphate (R02065, EC 2.5.1.32). Catalysed by 15-cis-phytoene synthase: Krad_3229.
Step 2: Prephytoene diphosphate <=> 15-cis-Phytoene. Prephytoene diphosphate <=> Diphosphate + 15-cis-Phytoene (R04218, EC 2.5.1.32). Catalysed by 15-cis-phytoene synthase: Krad_3229.
Step 3: 15-cis-Phytoene <=> 15,9'-dicis-Phytofluene. Reaction R09653. No gene is listed for this step.
Step 4: 15,9'-dicis-Phytofluene <=> 9,15,9'-tricis-zeta-Carotene. Reaction R09654. No gene is listed for this step.
Step 5: 9,15,9'-tricis-zeta-Carotene <=> 9,9'-dicis-zeta-Carotene. Reaction R09655. No gene is listed for this step.
Step 6: 9,9'-dicis-zeta-Carotene <=> 7,9,9'-tricis-Neurosporene. Reaction R09656. No gene is listed for this step.
Step 7: 7,9,9'-tricis-Neurosporene <=> 7,9,7',9'-tetracis-Lycopene. Reaction R09658. No gene is listed for this step.
Step 8: 7,9,7',9'-tetracis-Lycopene <=> Lycopene. Reaction R07512. No gene is listed for this step.
Step 9: From the product of step 2: 15-cis-Phytoene <=> all-trans-Phytofluene. 15-cis-Phytoene + Acceptor <=> all-trans-Phytofluene + Reduced acceptor (R09692, EC 1.3.99.28, 1.3.99.29, 1.3.99.31). Catalysed by phytoene desaturase: Krad_3228.
Step 10: all-trans-Phytofluene <=> all-trans-zeta-Carotene. all-trans-Phytofluene + Acceptor <=> all-trans-zeta-Carotene + Reduced acceptor (R04787, EC 1.3.99.28, 1.3.99.29, 1.3.99.31). Catalysed by phytoene desaturase: Krad_3228.
Step 11: all-trans-zeta-Carotene <=> all-trans-Neurosporene. all-trans-zeta-Carotene + Reduced acceptor + Oxygen <=> all-trans-Neurosporene + 2 H2O + Acceptor (R04798, EC 1.3.99.26, 1.3.99.28, 1.3.99.31). Catalysed by phytoene desaturase: Krad_3228.
Step 12: all-trans-Neurosporene <=> Lycopene. all-trans-Neurosporene + Reduced acceptor + Oxygen <=> Lycopene + Acceptor + 2 H2O (R04800, EC 1.3.99.26, 1.3.99.31). Catalysed by phytoene desaturase: Krad_3228.

## Pyrimidine deoxyribonucleotide biosynthesis, UDP => dTTP (module M00938, complete in this genome)
Step 1: UDP <=> dUDP. Reaction R02018 (Krad_0805, Krad_0806), as in step 7 of module M00053.
Step 2: dUDP <=> dUTP. Reaction R02331 (Krad_3490), as in step 8 of module M00053.
Step 3: dUTP <=> dUMP. dUTP + H2O <=> dUMP + Diphosphate (R02100, EC 3.6.1.23). Catalysed by dUTP diphosphatase: Krad_1557.
Step 4: dUMP <=> dTMP. dUMP + 5,10-Methylenetetrahydrofolate <=> Dihydrofolate + dTMP (R02101, EC 2.1.1.45). Catalysed by thymidylate synthase: Krad_4439.
Step 5: dTMP <=> dTDP. ATP + dTMP <=> ADP + dTDP (R02094, EC 2.7.4.9). Catalysed by dTMP kinase: Krad_0489.
Step 6: dTDP <=> dTTP. ATP + dTDP <=> ADP + dTTP (R02093, EC 2.7.4.6). Catalysed by nucleoside-diphosphate kinase: Krad_3490.

## Ornithine-ammonia cycle (module M00978, complete in this genome)
Step 1: Ammonia <=> L-Glutamine. ATP + L-Glutamate + Ammonia <=> ADP + Orthophosphate + L-Glutamine (R00253, EC 6.3.1.2). Catalysed by glutamine synthetase: Krad_1637, Krad_3291, Krad_3296, Krad_4424.
Step 2: L-Glutamine <=> Carbamoyl phosphate. 2 ATP + L-Glutamine + HCO3- + H2O <=> 2 ADP + Orthophosphate + L-Glutamate + Carbamoyl phosphate (R00575, EC 6.3.5.5). Catalysed by carbamoyl-phosphate synthase large subunit: Krad_3001; carbamoyl-phosphate synthase small subunit: Krad_3002.
Step 3: Carbamoyl phosphate <=> L-Citrulline. Carbamoyl phosphate + L-Ornithine <=> Orthophosphate + L-Citrulline (R01398, EC 2.1.3.3). Catalysed by ornithine carbamoyltransferase: Krad_3157.
Step 4: L-Citrulline <=> N-(L-Arginino)succinate. ATP + L-Citrulline + L-Aspartate <=> AMP + Diphosphate + N-(L-Arginino)succinate (R01954, EC 6.3.4.5). Catalysed by argininosuccinate synthase: Krad_0765.
Step 5: N-(L-Arginino)succinate <=> L-Arginine. N-(L-Arginino)succinate <=> Fumarate + L-Arginine (R01086, EC 4.3.2.1). Catalysed by argininosuccinate lyase: Krad_3155.
Step 6: L-Arginine <=> CO2 + Ammonia. L-Arginine + 2 H2O <=> L-Ornithine + CO2 + 2 Ammonia (R13308, EC 3.5.3.27). Catalysed by arginine dihydrolase: Krad_1316.

## Guanine ribonucleotide biosynthesis, IMP => GDP,GTP (module M00050, complete in this genome)
Step 1: IMP <=> Xanthosine 5'-phosphate. IMP + NAD+ + H2O <=> Xanthosine 5'-phosphate + NADH + H+ (R01130, EC 1.1.1.205). Catalysed by IMP dehydrogenase: Krad_0742, Krad_0743.
Step 2: Xanthosine 5'-phosphate <=> GMP. ATP + Xanthosine 5'-phosphate + Ammonia <=> AMP + Diphosphate + GMP (R01230, EC 6.3.5.2). Catalysed by GMP synthase (glutamine-hydrolysing): Krad_0749, Krad_1011. Alternatively: ATP + Xanthosine 5'-phosphate + L-Glutamine + H2O <=> AMP + Diphosphate + GMP + L-Glutamate (R01231, EC 6.3.5.2). Catalysed by GMP synthase (glutamine-hydrolysing): Krad_0749, Krad_1011.
Step 3: GMP <=> GDP. ATP + GMP <=> ADP + GDP (R00332, EC 2.7.4.8). Catalysed by guanylate kinase: Krad_2992.
Step 4: GDP <=> GTP. ATP + GDP <=> ADP + GTP (R00330, EC 2.7.4.6). Catalysed by nucleoside-diphosphate kinase: Krad_3490.

## Pyrimidine ribonucleotide biosynthesis, UMP => UDP/UTP,CDP/CTP (module M00052, complete in this genome)
Step 1: UMP <=> UDP. ATP + UMP <=> ADP + UDP (R00158, EC 2.7.4.22). Catalysed by uridylate kinase: Krad_1417.
Step 2: UDP <=> UTP. ATP + UDP <=> ADP + UTP (R00156, EC 2.7.4.6). Catalysed by nucleoside-diphosphate kinase: Krad_3490.
Step 3: UTP <=> CTP. ATP + UTP + Ammonia <=> ADP + Orthophosphate + CTP (R00571, EC 6.3.4.2). Catalysed by CTP synthase: Krad_3141. Alternatively: ATP + UTP + L-Glutamine + H2O <=> ADP + Orthophosphate + CTP + L-Glutamate (R00573, EC 6.3.4.2). Catalysed by CTP synthase: Krad_3141.
Step 4: CTP <=> CDP. ATP + CDP <=> ADP + CTP (R00570, EC 2.7.4.6). Catalysed by nucleoside-diphosphate kinase: Krad_3490.

## Glucuronate degradation, glucuronate => pyruvate + glyceraldehyde-3P (module M00061, complete in this genome)
Step 1: D-Glucuronate <=> D-Fructuronate (R01482, EC 5.3.1.12). Catalysed by glucuronate isomerase: Krad_0587.
Step 2: D-Fructuronate <=> D-Mannonate. D-Mannonate + NAD+ <=> D-Fructuronate + NADH + H+ (R02454, EC 1.1.1.57). Catalysed by fructuronate reductase: Krad_0583, Krad_2129.
Step 3: D-Mannonate <=> 2-Dehydro-3-deoxy-D-gluconate. D-Mannonate <=> 2-Dehydro-3-deoxy-D-gluconate + H2O (R05606, EC 4.2.1.8). Catalysed by mannonate dehydratase: Krad_2128, Krad_4403.
Step 4: 2-Dehydro-3-deoxy-D-gluconate <=> 2-Dehydro-3-deoxy-6-phospho-D-gluconate. ATP + 2-Dehydro-3-deoxy-D-gluconate <=> ADP + 2-Dehydro-3-deoxy-6-phospho-D-gluconate (R01541, EC 2.7.1.45). Catalysed by 2-dehydro-3-deoxygluconokinase: Krad_0202.
Step 5: 2-Dehydro-3-deoxy-6-phospho-D-gluconate <=> Pyruvate + D-Glyceraldehyde 3-phosphate. 2-Dehydro-3-deoxy-6-phospho-D-gluconate <=> D-Glyceraldehyde 3-phosphate + Pyruvate (R05605, EC 4.1.2.14). Catalysed by 2-dehydro-3-deoxyphosphogluconate aldolase / (4S)-4-hydroxy-2-oxoglutarate aldolase: Krad_0201, Krad_2133.

## NAD biosynthesis, aspartate => quinolinate => NAD (module M00115, complete in this genome)
Step 1: L-Aspartate <=> Iminoaspartate. L-Aspartate + Oxygen <=> Iminoaspartate + Hydrogen peroxide (R00481, EC 1.4.3.16). Catalysed by L-aspartate oxidase: Krad_3558.
Step 2: Iminoaspartate <=> Quinolinate. Quinolinate + 2 H2O + Orthophosphate <=> Iminoaspartate + Glycerone phosphate (R04292, EC 2.5.1.72). Catalysed by quinolinate synthase: Krad_3557.
Step 3: Quinolinate <=> Nicotinate D-ribonucleotide. Nicotinate D-ribonucleotide + Diphosphate + CO2 <=> Quinolinate + 5-Phospho-alpha-D-ribose 1-diphosphate (R03348, EC 2.4.2.19). Catalysed by nicotinate-nucleotide pyrophosphorylase (carboxylating): Krad_3559.
Step 4: Nicotinate D-ribonucleotide <=> Deamino-NAD+. ATP + Nicotinate D-ribonucleotide <=> Diphosphate + Deamino-NAD+ (R03005, EC 2.7.7.18). Catalysed by nicotinate-nucleotide adenylyltransferase: Krad_3450.
Step 5: Deamino-NAD+ <=> NAD+. ATP + Deamino-NAD+ + L-Glutamine + H2O <=> AMP + Diphosphate + NAD+ + L-Glutamate (R00257, EC 6.3.5.1). Catalysed by NAD+ synthase (glutamine-hydrolysing): Krad_3297.

## Coenzyme A biosynthesis, pantothenate => CoA (module M00120, complete in this genome)
Step 1: Pantothenate <=> D-4'-Phosphopantothenate. ATP + Pantothenate <=> ADP + D-4'-Phosphopantothenate (R03018, EC 2.7.1.33). Catalysed by type I pantothenate kinase: Krad_0723.
Step 2: D-4'-Phosphopantothenate <=> (R)-4'-Phosphopantothenoyl-L-cysteine. CTP + D-4'-Phosphopantothenate + L-Cysteine <=> CMP + Diphosphate + (R)-4'-Phosphopantothenoyl-L-cysteine (R04231, EC 6.3.2.5). Catalysed by phosphopantothenoylcysteine decarboxylase / phosphopantothenate---cysteine ligase: Krad_2990.
Step 3: (R)-4'-Phosphopantothenoyl-L-cysteine <=> Pantetheine 4'-phosphate. (R)-4'-Phosphopantothenoyl-L-cysteine <=> Pantetheine 4'-phosphate + CO2 (R03269, EC 4.1.1.36). Catalysed by phosphopantothenoylcysteine decarboxylase / phosphopantothenate---cysteine ligase: Krad_2990.
Step 4: Pantetheine 4'-phosphate <=> Dephospho-CoA. ATP + Pantetheine 4'-phosphate <=> Diphosphate + Dephospho-CoA (R03035, EC 2.7.7.3). Catalysed by pantetheine-phosphate adenylyltransferase: Krad_1372.
Step 5: Dephospho-CoA <=> CoA. ATP + Dephospho-CoA <=> ADP + CoA (R00130, EC 2.7.1.24). Catalysed by dephospho-CoA kinase: Krad_2943.

## Adenine ribonucleotide biosynthesis, IMP => ADP,ATP (module M00049, complete in this genome)
Step 1: IMP <=> N6-(1,2-Dicarboxyethyl)-AMP. GTP + IMP + L-Aspartate <=> GDP + Orthophosphate + N6-(1,2-Dicarboxyethyl)-AMP (R01135, EC 6.3.4.4). Catalysed by adenylosuccinate synthase: Krad_4119.
Step 2: N6-(1,2-Dicarboxyethyl)-AMP <=> AMP. N6-(1,2-Dicarboxyethyl)-AMP <=> Fumarate + AMP (R01083, EC 4.3.2.2). Catalysed by adenylosuccinate lyase: Krad_4296.
Step 3: AMP <=> ADP. ATP + AMP <=> 2 ADP (R00127, EC 2.7.4.3). Catalysed by adenylate kinase: Krad_0709.
Step 4: ADP <=> ATP. ATP + NDP <=> ADP + Nucleoside triphosphate (R00331, EC 2.7.4.6). Catalysed by nucleoside-diphosphate kinase: Krad_3490.

## UDP-Glc biosynthesis, Glc => UDP-Glc (module M00549, complete in this genome)
Step 1: alpha-D-Glucose <=> alpha-D-Glucose 6-phosphate. Reaction R01786 (Krad_0112, Krad_1071, Krad_2160, Krad_3238, Krad_3239, Krad_3734), as in step 1 of module M00001. Alternatively: Reaction R02189 (Krad_3319), as in step 1 of module M00001.
Step 2: alpha-D-Glucose 6-phosphate <=> D-Glucose 1-phosphate. D-Glucose 1-phosphate <=> alpha-D-Glucose 6-phosphate (R00959, EC 5.4.2.2). Catalysed by phosphoglucomutase: Krad_0143.
Step 3: D-Glucose 1-phosphate <=> UDP-glucose. UTP + D-Glucose 1-phosphate <=> Diphosphate + UDP-glucose (R00289, EC 2.7.7.9). Catalysed by UTP--glucose-1-phosphate uridylyltransferase: Krad_3689.

## Glycine cleavage system (module M00621, complete in this genome)
Step 1: Glycine + Lipoylprotein <=> [Protein]-S8-aminomethyldihydrolipoyllysine + CO2 (R03425, EC 1.4.4.2). Catalysed by glycine cleavage system P protein (glycine dehydrogenase): Krad_3090.
Step 2: [Protein]-S8-aminomethyldihydrolipoyllysine + Tetrahydrofolate <=> Dihydrolipoylprotein + 5,10-Methylenetetrahydrofolate + Ammonia (R04125, EC 2.1.2.10). Catalysed by glycine cleavage system T protein (aminomethyltransferase): Krad_4046.
Step 3: Dihydrolipoylprotein <=> Lipoylprotein. Dihydrolipoylprotein + NAD+ <=> Lipoylprotein + NADH + H+ (R03815, EC 1.8.1.4). Catalysed by dihydrolipoyl dehydrogenase: Krad_3278.
Step 4: From the substrate of step 2: Glycine + Tetrahydrofolate <=> Ammonia + 5,10-Methylenetetrahydrofolate. Glycine + Tetrahydrofolate + NAD+ <=> 5,10-Methylenetetrahydrofolate + Ammonia + CO2 + NADH + H+ (R01221, EC 1.4.1.27). Catalysed by glycine cleavage system P protein (glycine dehydrogenase): Krad_3090; dihydrolipoyl dehydrogenase: Krad_3278; glycine cleavage system T protein (aminomethyltransferase): Krad_4046; glycine cleavage system H protein: Krad_3097.

## Galactose degradation, Leloir pathway, galactose => alpha-D-glucose-1P (module M00632, complete in this genome)
Step 1: D-Galactose <=> alpha-D-Galactose (R10619, EC 5.1.3.3). Catalysed by aldose 1-epimerase: Krad_0282, Krad_0621, Krad_3640.
Step 2: alpha-D-Galactose <=> alpha-D-Galactose 1-phosphate. ATP + alpha-D-Galactose <=> ADP + alpha-D-Galactose 1-phosphate (R01092, EC 2.7.1.6). Catalysed by galactokinase: Krad_3973.
Step 3: alpha-D-Galactose 1-phosphate + UDP-glucose <=> UDP-alpha-D-galactose + D-Glucose 1-phosphate. UDP-glucose + alpha-D-Galactose 1-phosphate <=> D-Glucose 1-phosphate + UDP-alpha-D-galactose (R00955, EC 2.7.7.12). Catalysed by UDPglucose--hexose-1-phosphate uridylyltransferase: Krad_3972.
Step 4: UDP-alpha-D-galactose <=> UDP-glucose. UDP-glucose <=> UDP-alpha-D-galactose (R00291, EC 5.1.3.2). Catalysed by UDP-glucose 4-epimerase: Krad_2594, Krad_3871.

## Leucine biosynthesis, 2-oxoisovalerate => 2-oxoisocaproate (module M00432, complete in this genome)
Step 1: 3-Methyl-2-oxobutanoic acid + Acetyl-CoA <=> alpha-Isopropylmalate. alpha-Isopropylmalate + CoA <=> Acetyl-CoA + 3-Methyl-2-oxobutanoic acid + H2O (R01213, EC 2.3.3.13). Catalysed by 2-isopropylmalate synthase: Krad_3377.
Step 2: alpha-Isopropylmalate => (2R,3S)-3-Isopropylmalate. alpha-Isopropylmalate <=> 2-Isopropylmaleate + H2O (R03968, EC 4.2.1.33). Catalysed by 3-isopropylmalate/(R)-2-methylmalate dehydratase large subunit: Krad_1358; 3-isopropylmalate/(R)-2-methylmalate dehydratase small subunit: Krad_1359. Then: (2R,3S)-3-Isopropylmalate <=> 2-Isopropylmaleate + H2O (R04001, EC 4.2.1.33). Catalysed by 3-isopropylmalate/(R)-2-methylmalate dehydratase large subunit: Krad_1358; 3-isopropylmalate/(R)-2-methylmalate dehydratase small subunit: Krad_1359.
Step 3: (2R,3S)-3-Isopropylmalate <=> 4-Methyl-2-oxopentanoate. (2R,3S)-3-Isopropylmalate + NAD+ <=> (2S)-2-Isopropyl-3-oxosuccinate + NADH + H+ (R04426, EC 1.1.1.85). Catalysed by 3-isopropylmalate dehydrogenase: Krad_1352, Krad_2488. Then: 4-Methyl-2-oxopentanoate + CO2 <=> (2S)-2-Isopropyl-3-oxosuccinate (R01652). Non-enzymatic.

## Glycogen biosynthesis, glucose-1P => glycogen/starch (module M00854, complete in this genome)
Step 1: D-Glucose 1-phosphate <=> UDP-glucose. Reaction R00289 (Krad_3689), as in step 3 of module M00549.
Step 2: UDP-glucose <=> Amylose. UDP-glucose + Amylose <=> UDP + Amylose (R00292, EC 2.4.1.11). Catalysed by glycogen synthase: Krad_3682.
Step 3: From the substrate of step 1: D-Glucose 1-phosphate <=> ADP-glucose. ATP + D-Glucose 1-phosphate <=> Diphosphate + ADP-glucose (R00948, EC 2.7.7.27). Catalysed by glucose-1-phosphate adenylyltransferase: Krad_2901.
Step 4: ADP-glucose <=> Amylose. Reaction R02421. No gene is listed for this step.
Step 5: Amylose <=> Starch (R02110, EC 2.4.1.18). Catalysed by 1,4-alpha-glucan branching enzyme: Krad_1294.

## Lipoic acid biosynthesis, plants and bacteria, octanoyl-ACP => dihydrolipoyl-E2/H (module M00881, complete in this genome)
Step 1: Octanoyl-[acp] <=> [Lipoyl-carrier protein E2]-N6-octanoyl-L-lysine. Octanoyl-[acp] + Lipoyl-carrier protein E2 <=> [Lipoyl-carrier protein E2]-N6-octanoyl-L-lysine + Acyl-carrier protein (R12427, EC 2.3.1.181). Catalysed by lipoyl(octanoyl) transferase: Krad_3284.
Step 2: [Lipoyl-carrier protein E2]-N6-octanoyl-L-lysine <=> Enzyme N6-(dihydrolipoyl)lysine. [Lipoyl-carrier protein E2]-N6-octanoyl-L-lysine + [Fe-S] cluster scaffold protein carrying a [4Fe-4S]2+ cluster + 2 S-Adenosyl-L-methionine + 2 Reduced [2Fe-2S] ferredoxin + 8 H+ <=> Enzyme N6-(dihydrolipoyl)lysine + [Fe-S] cluster scaffold protein + 2 Hydrogen sulfide + 4 Fe2+ + 2 L-Methionine + 2 5'-Deoxyadenosine + 2 Oxidized [2Fe-2S] ferredoxin (R12423, EC 2.8.1.8). Catalysed by lipoyl synthase: Krad_3288.
Step 3: From the substrate of step 1: Octanoyl-[acp] <=> [Glycine cleavage system H]-N6-octanoyl-L-lysine. Octanoyl-[acp] + Glycine cleavage system H <=> [Glycine cleavage system H]-N6-octanoyl-L-lysine + Acyl-carrier protein (R12428, EC 2.3.1.181). Catalysed by lipoyl(octanoyl) transferase: Krad_3284.
Step 4: [Glycine cleavage system H]-N6-octanoyl-L-lysine <=> Dihydrolipoylprotein. [Glycine cleavage system H]-N6-octanoyl-L-lysine + [Fe-S] cluster scaffold protein carrying a [4Fe-4S]2+ cluster + 2 S-Adenosyl-L-methionine + 2 Reduced [2Fe-2S] ferredoxin + 8 H+ <=> Dihydrolipoylprotein + [Fe-S] cluster scaffold protein + 2 Hydrogen sulfide + 4 Fe2+ + 2 L-Methionine + 2 5'-Deoxyadenosine + 2 Oxidized [2Fe-2S] ferredoxin (R12424, EC 2.8.1.8). Catalysed by lipoyl synthase: Krad_3288.

## Thiamine salvage pathway, HMP/HET => TMP (module M00899, complete in this genome)
Step 1: 5-(2-Hydroxyethyl)-4-methylthiazole <=> 4-Methyl-5-(2-phosphooxyethyl)thiazole. ATP + 5-(2-Hydroxyethyl)-4-methylthiazole <=> ADP + 4-Methyl-5-(2-phosphooxyethyl)thiazole (R04448, EC 2.7.1.50). Catalysed by hydroxyethylthiazole kinase: Krad_0852.
Step 2: New starting compound: 4-Amino-5-hydroxymethyl-2-methylpyrimidine <=> 4-Amino-2-methyl-5-(phosphooxymethyl)pyrimidine. ATP + 4-Amino-5-hydroxymethyl-2-methylpyrimidine <=> ADP + 4-Amino-2-methyl-5-(phosphooxymethyl)pyrimidine (R03471, EC 2.7.1.49). Catalysed by hydroxymethylpyrimidine/phosphomethylpyrimidine kinase: Krad_0854.
Step 3: 4-Amino-2-methyl-5-(phosphooxymethyl)pyrimidine <=> 4-Amino-5-hydroxymethyl-2-methylpyrimidine diphosphate. ATP + 4-Amino-2-methyl-5-(phosphooxymethyl)pyrimidine <=> ADP + 4-Amino-5-hydroxymethyl-2-methylpyrimidine diphosphate (R04509, EC 2.7.4.7). Catalysed by hydroxymethylpyrimidine/phosphomethylpyrimidine kinase: Krad_0854.
Step 4: 4-Amino-5-hydroxymethyl-2-methylpyrimidine diphosphate + 4-Methyl-5-(2-phosphooxyethyl)thiazole <=> Thiamin monophosphate. 4-Amino-5-hydroxymethyl-2-methylpyrimidine diphosphate + 4-Methyl-5-(2-phosphooxyethyl)thiazole <=> Diphosphate + Thiamin monophosphate (R03223, EC 2.5.1.3). Catalysed by thiamine-phosphate pyrophosphorylase: Krad_0853.

## Serine biosynthesis, glycerate-3P => serine (module M00020, complete in this genome)
Step 1: 3-Phospho-D-glycerate <=> 3-Phosphonooxypyruvate. 3-Phospho-D-glycerate + NAD+ <=> 3-Phosphonooxypyruvate + NADH + H+ (R01513, EC 1.1.1.95). Catalysed by D-3-phosphoglycerate dehydrogenase / 2-oxoglutarate reductase: Krad_1513.
Step 2: 3-Phosphonooxypyruvate <=> O-Phospho-L-serine. O-Phospho-L-serine + 2-Oxoglutarate <=> 3-Phosphonooxypyruvate + L-Glutamate (R04173, EC 2.6.1.52). Catalysed by phosphoserine aminotransferase: Krad_3591.
Step 3: O-Phospho-L-serine <=> L-Serine. O-Phospho-L-serine + H2O <=> L-Serine + Orthophosphate (R00582, EC 3.1.3.3). Catalysed by phosphoserine phosphatase: Krad_2903.

## C10-C20 isoprenoid biosynthesis, bacteria (module M00364, complete in this genome)
Step 1: Dimethylallyl diphosphate + Isopentenyl diphosphate <=> Geranyl diphosphate. Dimethylallyl diphosphate + Isopentenyl diphosphate <=> Diphosphate + Geranyl diphosphate (R01658, EC 2.5.1.1). Catalysed by geranylgeranyl diphosphate synthase, type I: Krad_3227.
Step 2: Geranyl diphosphate + Isopentenyl diphosphate <=> trans,trans-Farnesyl diphosphate. Geranyl diphosphate + Isopentenyl diphosphate <=> Diphosphate + trans,trans-Farnesyl diphosphate (R02003, EC 2.5.1.10). Catalysed by geranylgeranyl diphosphate synthase, type I: Krad_3227.
Step 3: trans,trans-Farnesyl diphosphate + Isopentenyl diphosphate <=> Geranylgeranyl diphosphate. trans,trans-Farnesyl diphosphate + Isopentenyl diphosphate <=> Diphosphate + Geranylgeranyl diphosphate (R02061, EC 2.5.1.29). Catalysed by geranylgeranyl diphosphate synthase, type I: Krad_3227.

## Proline biosynthesis, glutamate => proline (module M00015, complete in this genome)
Step 1: L-Glutamate <=> L-Glutamyl 5-phosphate. ATP + L-Glutamate <=> ADP + L-Glutamyl 5-phosphate (R00239, EC 2.7.2.11). Catalysed by glutamate 5-kinase: Krad_3454.
Step 2: L-Glutamyl 5-phosphate <=> L-Glutamate 5-semialdehyde. L-Glutamate 5-semialdehyde + Orthophosphate + NADP+ <=> L-Glutamyl 5-phosphate + NADPH + H+ (R03313, EC 1.2.1.41). Catalysed by glutamate-5-semialdehyde dehydrogenase: Krad_3452.
Step 3: L-Glutamate 5-semialdehyde <=> (S)-1-Pyrroline-5-carboxylate. L-Glutamate 5-semialdehyde <=> (S)-1-Pyrroline-5-carboxylate + H2O (R03314). Non-enzymatic.
Step 4: (S)-1-Pyrroline-5-carboxylate <=> L-Proline. L-Proline + NADP+ <=> (S)-1-Pyrroline-5-carboxylate + NADPH + H+ (R01251, EC 1.5.1.2). Catalysed by pyrroline-5-carboxylate reductase: Krad_0610.

## GDP-Man biosynthesis, Fru-6P => GDP-Man (module M01000, complete in this genome)
Step 1: D-Fructose 6-phosphate <=> D-Mannose 6-phosphate. D-Mannose 6-phosphate <=> D-Fructose 6-phosphate (R00772, EC 5.3.1.8). Catalysed by mannose-6-phosphate isomerase: Krad_3870.
Step 2: D-Mannose 6-phosphate <=> D-Mannose 1-phosphate (R01818, EC 5.4.2.8). Catalysed by phosphomannomutase: Krad_3841, Krad_3925.
Step 3: D-Mannose 1-phosphate <=> GDP-mannose. GTP + D-Mannose 1-phosphate <=> Diphosphate + GDP-mannose (R00885, EC 2.7.7.13). Catalysed by mannose-1-phosphate guanylyltransferase: Krad_3951.

## Cysteine biosynthesis, serine => cysteine (module M00021, complete in this genome)
Step 1: L-Serine <=> O-Acetyl-L-serine. L-Serine + Acetyl-CoA <=> O-Acetyl-L-serine + CoA (R00586, EC 2.3.1.30). Catalysed by serine O-acetyltransferase: Krad_0561.
Step 2: O-Acetyl-L-serine + Hydrogen sulfide <=> L-Cysteine. O-Acetyl-L-serine + Hydrogen sulfide <=> L-Cysteine + Acetate (R00897, EC 2.5.1.47). Catalysed by cysteine synthase: Krad_3301.

## Phosphate acetyltransferase-acetate kinase pathway, acetyl-CoA => acetate (module M00579, complete in this genome)
Step 1: Acetyl-CoA <=> Acetyl phosphate. Acetyl-CoA + Orthophosphate <=> CoA + Acetyl phosphate (R00230, EC 2.3.1.8). Catalysed by phosphate acetyltransferase: Krad_0857.
Step 2: Acetyl phosphate <=> Acetate. ATP + Acetate <=> ADP + Acetyl phosphate (R00315, EC 2.7.2.1). Catalysed by acetate kinase: Krad_0856.

## Proline degradation, proline => glutamate (module M00970, complete in this genome)
Step 1: L-Proline <=> (S)-1-Pyrroline-5-carboxylate. L-Proline + Quinone <=> (S)-1-Pyrroline-5-carboxylate + Hydroquinone (R01253, EC 1.5.5.2). Catalysed by proline dehydrogenase: Krad_4483.
Step 2: (S)-1-Pyrroline-5-carboxylate <=> L-Glutamate 5-semialdehyde. L-Glutamate 5-semialdehyde <=> (S)-1-Pyrroline-5-carboxylate + H2O (R03314). Non-enzymatic.
Step 3: L-Glutamate 5-semialdehyde <=> L-Glutamate. L-Glutamate 5-semialdehyde + NADP+ + H2O <=> L-Glutamate + NADPH + H+ (R13148, EC 1.2.1.88). Catalysed by 1-pyrroline-5-carboxylate dehydrogenase: Krad_4482.

## GDP-L-Fuc biosynthesis, GDP-Man => GDP-L-Fuc (module M01016, complete in this genome)
Step 1: GDP-mannose <=> GDP-4-dehydro-6-deoxy-D-mannose. GDP-mannose <=> GDP-4-dehydro-6-deoxy-D-mannose + H2O (R00888, EC 4.2.1.47). Catalysed by GDPmannose 4,6-dehydratase: Krad_1827.
Step 2: GDP-4-dehydro-6-deoxy-D-mannose <=> GDP-L-fucose. GDP-L-fucose + NADP+ <=> GDP-4-dehydro-6-deoxy-D-mannose + NADPH + H+ (R05692, EC 1.1.1.271). Catalysed by GDP-L-fucose synthase: Krad_1828.
